Genome-scale model of Yarrowia lipolytica W29 (Ampholyt/ppa-yli-comparison): Transport, ER to ER membrane
Organism: Yarrowia lipolytica
4 reactions.

1. lignoceric acid transport, ER membrane-ER
   lignoceric acid_C24H48O2 [ER-membrane] ⇌ lignoceric acid_C24H48O2 [endoplasmic reticulum]

2. cerotic acid transport, ER membrane-ER
   cerotic acid_C26H52O2 [ER-membrane] ⇌ cerotic acid_C26H52O2 [endoplasmic reticulum]

3. ergosterol transport, ER-ER membrane
   ergosterol_C28H44O [endoplasmic reticulum] ⇌ ergosterol_C28H44O [ER-membrane]

4. phosphate transport, ER-ER membrane
   phosphate_H3O4P [endoplasmic reticulum] → phosphate_H3O4P [ER-membrane]